Pathway: Taurine and hypotaurine metabolism - Enterobacter cloacae ECNIH2
KEGG pathway ecle00430
Organism: Enterobacter cloacae ECNIH2 (Prokaryotes > Bacteria > Enterobacteria > Enterobacter)
Derived from the reference map by orthology, which does not show that the pathway is active here.
Class: Metabolism > Metabolism of other amino acids

Phosphate acetyltransferase-acetate kinase pathway, acetyl-CoA => acetate (module M00579, complete in this genome):
1. Acetyl-CoA <=> Acetyl phosphate. Acetyl-CoA + Orthophosphate <=> CoA + Acetyl phosphate (R00230, EC 2.3.1.8). Catalysed by phosphate acetyltransferase: ECNIH2_16060.
2. Acetyl phosphate <=> Acetate. ATP + Acetate <=> ADP + Acetyl phosphate (R00315, EC 2.7.2.1). Catalysed by acetate kinase: ECNIH2_16055.

Further reactions:
Taurine => 5-L-Glutamyl-taurine. (5-L-Glutamyl)-peptide + Taurine <=> Peptide + 5-L-Glutamyl-taurine (R01687, EC 2.3.2.2). Catalysed by gamma-glutamyltranspeptidase / glutathione hydrolase: ggt (ECNIH2_21875), ECNIH2_05270.
Taurine => Aminoacetaldehyde + Sulfite. Taurine + 2-Oxoglutarate + Oxygen <=> Sulfite + Aminoacetaldehyde + Succinate + CO2 (R05320, EC 1.14.11.17). Catalysed by taurine dioxygenase: tauD (ECNIH2_05505).

Modules complete in this genome:
Phosphate acetyltransferase-acetate kinase pathway, acetyl-CoA => acetate (M00579)
